Atrazine degradation in Acinetobacter calcoaceticus TG19585
Subsystem of AGORA2 Acinetobacter calcoaceticus TG19585, a genome-scale metabolic model of Acinetobacter calcoaceticus TG19585, version 2.01. It holds 4 reactions and 6 genes.

1. biuret amidohydrolase (BUAMDH)
   Biuret + Water ⇌ Allophanate + Ammonium  (cytosol)
   Genes: B789_RS0109445 or def [WP_004795267.1] or B789_RS0113000 or WP_017388727.1

2. Biuret amidohydrolase (BURTADH)
   Biuret + Water + proton ⇌ Carbon dioxide + Ammonium + Urea  (cytosol)
   Genes: B789_RS0109445 or def [WP_004795267.1] or WP_017388727.1 or B789_RS0113000

3. 4-(Ethylamino)-2-hydroxy-6-(isopropylamino)-1,3,5-triazine ethylaminohydrolase (EAHTZNEAH)
   Water + proton + Hydroxyatrazine ⇌ Ethylamine + N-Isopropylammelide  (cytosol)
   Genes: B789_RS0110545 or WP_017388852.1

4. 4-(Ethylamino)-2-hydroxy-6-(isopropylamino)-1,3,5-triazine ethylaminohydrolase (ETHAHISATEAH)
   2-Chloro-4-hydroxy-6-amino-1,3,5-triazine + Water ⇌ Hydrochloric Acid + Ammelide  (cytosol)
   Genes: B789_RS0110545 or WP_017388852.1

Genes: B789_RS0109445, def, B789_RS0113000, WP_017388727.1, B789_RS0110545, WP_017388852.1